A KEGG organism pathway
Organism: Halorarum salinum (Prokaryotes > Archaea > Methanobacteriota > Halorarum)
Genes are placed on KEGG's reference pathway by orthology. The organism may not use every step.
Only part of this genome's gene assignments is listed here. (part 2 of 2)

Further reactions:
(S)-Malate <=> Pyruvate + CO2. (S)-Malate + NADP+ <=> Pyruvate + CO2 + NADPH + H+ (R00216, EC 1.1.1.40). Catalysed by malate dehydrogenase (oxaloacetate-decarboxylating)(NADP+): HUG12_15355.
Adenylyl sulfate <=> 3'-Phosphoadenylyl sulfate. ATP + Adenylyl sulfate <=> ADP + 3'-Phosphoadenylyl sulfate (R00509, EC 2.7.1.25). Catalysed by adenylylsulfate kinase: cysC (HUG12_00670).
Benzyl alcohol <=> Benzaldehyde. Benzyl alcohol + NAD+ <=> Benzaldehyde + NADH + H+ (R01763, EC 1.1.1.90). Catalysed by aryl-alcohol dehydrogenase: HUG12_20060.
Nitrite <=> Nitric oxide. Nitric oxide + H2O + Ferricytochrome c <=> Nitrite + Ferrocytochrome c + H+ (R00783, EC 1.7.2.1). Catalysed by nitrite reductase (NO-forming): nirK (HUG12_01510).
Nitrite <=> Nitric oxide. Nitric oxide + H2O + Oxidized azurin <=> Nitrite + Reduced azurin + H+ (R00785, EC 1.7.2.1). Catalysed by nitrite reductase (NO-forming): nirK.
2-Methylcitrate <=> (Z)-But-2-ene-1,2,3-tricarboxylate. 2-Methylcitrate <=> (Z)-But-2-ene-1,2,3-tricarboxylate + H2O (R04424, EC 4.2.1.79). Catalysed by 2-methylcitrate dehydratase: HUG12_18770.
Acetaldehyde <=> Acetate. Acetaldehyde + NAD+ + H2O <=> Acetate + NADH + H+ (R00710, EC 1.2.1.3). Catalysed by aldehyde dehydrogenase (NAD+): HUG12_00550, HUG12_08075, HUG12_18215, HUG12_20435.
Acetate <=> Acetyl-CoA. ATP + Acetate + CoA <=> ADP + Acetyl-CoA + Orthophosphate (R00229, EC 6.2.1.13). Catalysed by acetate---CoA ligase (ADP-forming) subunit alpha: HUG12_20470; acetate---CoA ligase (ADP-forming) subunit beta: HUG12_20465; acetate---CoA ligase (ADP-forming): HUG12_09000.
Glycolate <=> Glyoxylate. Glycolate + NAD+ <=> Glyoxylate + NADH + H+ (R00717, EC 1.1.1.26). Catalysed by glyoxylate reductase: HUG12_04620.
Succinate <=> Succinyl-CoA. Succinyl-CoA + Acetate <=> Acetyl-CoA + Succinate (R10343, EC 2.8.3.18). Catalysed by succinyl-CoA:acetate CoA-transferase: HUG12_18670.
Pyruvate <=> Phosphoenolpyruvate. ATP + Pyruvate <=> ADP + Phosphoenolpyruvate (R00200, EC 2.7.1.40). Catalysed by pyruvate kinase: pyk (HUG12_16430).
Phosphoenolpyruvate <=> Enolpyruvoyl-2-diphospho-5'-guanosine. Phosphoenolpyruvate + GTP <=> Enolpyruvoyl-2-diphospho-5'-guanosine + Diphosphate (R12646, EC 2.7.7.105). Catalysed by 2-phospho-L-lactate/phosphoenolpyruvate guanylyltransferase: cofC.
Enolpyruvoyl-2-diphospho-5'-guanosine + 7,8-Didemethyl-8-hydroxy-5-deazariboflavin <=> Dehydro coenzyme F420-0. Enolpyruvoyl-2-diphospho-5'-guanosine + 7,8-Didemethyl-8-hydroxy-5-deazariboflavin <=> GMP + Dehydro coenzyme F420-0 (R12648, EC 2.7.8.28). Catalysed by LPPG:FO 2-phospho-L-lactate transferase: HUG12_13710.
Pyruvate <=> Acetyl-CoA. Pyruvate + CoA + NAD+ <=> Acetyl-CoA + CO2 + NADH + H+ (R00209, EC 1.2.1.104). Catalysed by pyruvate dehydrogenase E1 component subunit alpha: pdhA (HUG12_03945), pdhA (HUG12_18305); pyruvate dehydrogenase E1 component subunit beta: HUG12_03950; dihydrolipoyl dehydrogenase: lpdA (HUG12_03415); pyruvate dehydrogenase E2 component (dihydrolipoyllysine-residue acetyltransferase): HUG12_00350, HUG12_03955.
Succinate semialdehyde <=> Succinate. Succinate semialdehyde + NAD+ + H2O <=> Succinate + NADH + H+ (R00713, EC 1.2.1.16). Catalysed by succinate-semialdehyde dehydrogenase / glutarate-semialdehyde dehydrogenase: HUG12_11490.
Succinate semialdehyde <=> Succinate. Succinate semialdehyde + NADP+ + H2O <=> Succinate + NADPH + H+ (R00714, EC 1.2.1.16, 1.2.1.79). Catalysed by succinate-semialdehyde dehydrogenase / glutarate-semialdehyde dehydrogenase: HUG12_11490.
(S)-3-Hydroxybutanoyl-CoA <=> Acetoacetyl-CoA. (S)-3-Hydroxybutanoyl-CoA + NADP+ <=> Acetoacetyl-CoA + NADPH + H+ (R01976, EC 1.1.1.157). Catalysed by 3-hydroxybutyryl-CoA dehydrogenase: HUG12_08330, HUG12_08725, HUG12_20220.
L-Glutamate <=> L-Glutamine. 2 L-Glutamate + 2 Oxidized ferredoxin <=> L-Glutamine + 2-Oxoglutarate + 2 Reduced ferredoxin + 2 H+ (R00021, EC 1.4.7.1). Catalysed by glutamate synthase (ferredoxin): gltB (HUG12_17205).
2-Oxoglutarate <=> Succinyl-CoA. 2-Oxoglutarate + CoA + NAD+ <=> Succinyl-CoA + CO2 + NADH + H+ (R08549, EC 1.2.1.105). Catalysed by dihydrolipoyl dehydrogenase: lpdA.
4-Aminobutanoate <=> Succinate semialdehyde. 4-Aminobutanoate + 2-Oxoglutarate <=> Succinate semialdehyde + L-Glutamate (R01648, EC 2.6.1.19). Catalysed by 4-aminobutyrate aminotransferase: HUG12_01655, HUG12_07520.
L-Glutamate <=> L-Glutamyl-tRNA(Glu). tRNA(Glu) + L-Glutamate + ATP <=> L-Glutamyl-tRNA(Glu) + Diphosphate + AMP (R05578, EC 6.1.1.17). Catalysed by glutamyl-tRNA synthetase: HUG12_11995.
(S)-4-Amino-5-oxopentanoate <=> 5-Aminolevulinate. 5-Aminolevulinate <=> (S)-4-Amino-5-oxopentanoate (R02272, EC 5.4.3.8). Catalysed by glutamate-1-semialdehyde 2,1-aminomutase: HUG12_02140, HUG12_04580.
5-Aminolevulinate <=> Porphobilinogen. 2 5-Aminolevulinate <=> Porphobilinogen + 2 H2O (R00036, EC 4.2.1.24). Catalysed by porphobilinogen synthase: hemB (HUG12_04365).
Porphobilinogen <=> Hydroxymethylbilane. 4 Porphobilinogen + H2O <=> Hydroxymethylbilane + 4 Ammonia (R00084, EC 2.5.1.61). Catalysed by hydroxymethylbilane synthase: hemC (HUG12_02065).
Uroporphyrinogen III <=> Precorrin 2. 2 S-Adenosyl-L-methionine + Uroporphyrinogen III <=> 2 S-Adenosyl-L-homocysteine + Precorrin 2 (R03194, EC 2.1.1.107). Catalysed by uroporphyrin-III C-methyltransferase: cobA (HUG12_02070).
Isocitrate <=> Glyoxylate. Isocitrate <=> Succinate + Glyoxylate (R00479, EC 4.1.3.1). Catalysed by isocitrate/methylisocitrate lyase: HUG12_18585.
3-Phospho-D-glycerate <=> 3-Phosphonooxypyruvate. 3-Phospho-D-glycerate + NAD+ <=> 3-Phosphonooxypyruvate + NADH + H+ (R01513, EC 1.1.1.95). Catalysed by D-3-phosphoglycerate dehydrogenase / 2-oxoglutarate reductase: HUG12_02205, HUG12_04500, HUG12_05115, HUG12_08570.
D-Fructose 6-phosphate <=> D-Fructose 1,6-bisphosphate. ADP + D-Fructose 6-phosphate <=> AMP + D-Fructose 1,6-bisphosphate (R05805, EC 2.7.1.146). Catalysed by ADP-dependent phosphofructokinase/glucokinase: HUG12_09055.
D-Ribose 5-phosphate <=> 5-Phospho-alpha-D-ribose 1-diphosphate. ATP + D-Ribose 5-phosphate <=> AMP + 5-Phospho-alpha-D-ribose 1-diphosphate (R01049, EC 2.7.6.1). Catalysed by ribose-phosphate pyrophosphokinase: prs (HUG12_02595), prs (HUG12_09025).
Hydrogen sulfide + O-Acetyl-L-serine <=> Acetate + L-Cysteine. O-Acetyl-L-serine + Hydrogen sulfide <=> L-Cysteine + Acetate (R00897, EC 2.5.1.47). Catalysed by cysteine synthase: HUG12_11980.
L-Serine <=> 5,10-Methylenetetrahydromethanopterin. L-Serine + 5,6,7,8-Tetrahydromethanopterin <=> 5,10-Methylenetetrahydromethanopterin + Glycine + H2O (R09099, EC 2.1.2.1). Catalysed by glycine hydroxymethyltransferase: HUG12_13355.
2-Phospho-D-glycerate <=> 3-Phospho-D-glycerate (R01518, EC 5.4.2.11, 5.4.2.12). Catalysed by 2,3-bisphosphoglycerate-independent phosphoglycerate mutase: HUG12_16405; 2,3-bisphosphoglycerate-dependent phosphoglycerate mutase: HUG12_03480; 2,3-bisphosphoglycerate-independent phosphoglycerate mutase: HUG12_17545.
alpha-D-Glucose 6-phosphate <=> beta-D-Fructose 6-phosphate (R02740, EC 5.3.1.9). Catalysed by glucose-6-phosphate isomerase: HUG12_05965.
Formate <=> CO2. Formate + NAD+ <=> H+ + CO2 + NADH (R00519, EC 1.17.1.9). Catalysed by formate dehydrogenase major subunit: HUG12_06460, HUG12_17820; formate dehydrogenase iron-sulfur subunit: HUG12_06455.
Formate <=> CO2. Formate + Coenzyme F420 <=> CO2 + Reduced coenzyme F420 (R10797, EC 1.17.98.3). Catalysed by formate dehydrogenase (coenzyme F420) alpha subunit: fdhF.
Formaldehyde <=> Formate. Formaldehyde + NAD+ + H2O <=> Formate + NADH + H+ (R00604, EC 1.2.1.46). Catalysed by glutathione-independent formaldehyde dehydrogenase: HUG12_14485.
Coenzyme F420 <=> Reduced coenzyme F420. Coenzyme F420 + Hydrogen <=> Reduced coenzyme F420 (R03025, EC 1.12.98.1). Catalysed by coenzyme F420 hydrogenase subunit beta: HUG12_07175.
3-Oxopimeloyl-CoA <=> Glutaryl-CoA. 3-Oxopimeloyl-CoA + CoA <=> Glutaryl-CoA + Acetyl-CoA (R05586, EC 2.3.1.16). Catalysed by acetyl-CoA acyltransferase: HUG12_05785.
Ammonia <=> L-Glutamine. ATP + L-Glutamate + Ammonia <=> ADP + Orthophosphate + L-Glutamine (R00253, EC 6.3.1.2). Catalysed by glutamine synthetase: glnA (HUG12_02400).
Acrylic acid <=> Propenoyl-CoA. Acetyl-CoA + Acrylic acid <=> Acetate + Propenoyl-CoA (R05509, EC 2.8.3.12). Catalysed by glutaconate CoA-transferase, subunit A: HUG12_20080; glutaconate CoA-transferase, subunit B: HUG12_20075.
Acrylamide <=> Acrylonitrile. Acrylamide <=> Acrylonitrile + H2O (R05379, EC 4.2.1.84). Catalysed by nitrile hydratase subunit alpha: nthA (HUG12_07660); nitrile hydratase subunit beta: nthB (HUG12_07665).
Methanethiol <=> Hydrogen sulfide. Methanethiol + Oxygen + H2O <=> Hydrogen sulfide + Formaldehyde + Hydrogen peroxide (R01851, EC 1.8.3.4). Catalysed by methanethiol oxidase: HUG12_09245.
Anthranilate <=> Anthraniloyl-CoA. ATP + Anthranilate + CoA <=> AMP + Diphosphate + Anthraniloyl-CoA (R00982, EC 6.2.1.32). Catalysed by 2-aminobenzoate-CoA ligase: HUG12_20070.
Thiosulfate <=> Sulfite. Thiosulfate + Cyanide ion <=> Sulfite + Thiocyanate (R01931, EC 2.8.1.1). Catalysed by thiosulfate/3-mercaptopyruvate sulfurtransferase: HUG12_03905.
Parapyruvate <=> Pyruvate. Parapyruvate <=> 2 Pyruvate (R00008, EC 4.1.3.17). Catalysed by 4-hydroxy-4-methyl-2-oxoglutarate aldolase: HUG12_04615.
UDP-glucose <=> UDP-glucuronate. UDP-glucose + H2O + 2 NAD+ <=> UDP-glucuronate + 2 NADH + 2 H+ (R00286, EC 1.1.1.22). Catalysed by UDPglucose 6-dehydrogenase: HUG12_17500.
4-Carboxy-4-hydroxy-2-oxoadipate <=> Pyruvate + Oxaloacetate. 4-Carboxy-4-hydroxy-2-oxoadipate <=> Oxaloacetate + Pyruvate (R00350, EC 4.1.3.17). Catalysed by 4-hydroxy-4-methyl-2-oxoglutarate aldolase: HUG12_04615.
O-Phospho-L-serine <=> L-Serine. O-Phospho-L-serine + H2O <=> L-Serine + Orthophosphate (R00582, EC 3.1.3.3). Catalysed by phosphoserine phosphatase: serB (HUG12_02210).
Ethanol <=> Acetaldehyde. Ethanol + NAD+ <=> Acetaldehyde + NADH + H+ (R00754, EC 1.1.1.1). Catalysed by alcohol dehydrogenase: HUG12_15200, HUG12_15335.
D-Fructose 1-phosphate <=> Glycerone phosphate. D-Fructose 1-phosphate <=> Glycerone phosphate + D-Glyceraldehyde (R02568, EC 4.1.2.13). Catalysed by fructose-bisphosphate aldolase, class I: HUG12_08715; fructose-bisphosphate aldolase / 2-amino-3,7-dideoxy-D-threo-hept-6-ulosonate synthase: HUG12_16500.
beta-D-Glucose <=> beta-D-Glucose 6-phosphate. ATP + beta-D-Glucose <=> ADP + beta-D-Glucose 6-phosphate (R01600, EC 2.7.1.2). Catalysed by glucokinase: HUG12_19620.
beta-D-Glucose <=> beta-D-Glucose 6-phosphate. beta-D-Glucose + ADP <=> beta-D-Glucose 6-phosphate + AMP (R09086, EC 2.7.1.147). Catalysed by ADP-dependent phosphofructokinase/glucokinase: HUG12_09055.
alpha-D-Glucose <=> alpha-D-Glucose 6-phosphate. ATP + alpha-D-Glucose <=> ADP + alpha-D-Glucose 6-phosphate (R01786, EC 2.7.1.2). Catalysed by glucokinase: HUG12_19620.
alpha-D-Glucose <=> alpha-D-Glucose 6-phosphate. alpha-D-Glucose + ADP <=> alpha-D-Glucose 6-phosphate + AMP (R09085, EC 2.7.1.147). Catalysed by ADP-dependent phosphofructokinase/glucokinase: HUG12_09055.
D-Glucose 1-phosphate <=> alpha-D-Glucose 6-phosphate (R00959, EC 5.4.2.2). Catalysed by phosphomannomutase / phosphoglucomutase: glmM (HUG12_03405).
Butanoyl-CoA <=> Crotonoyl-CoA. Butanoyl-CoA + FAD <=> FADH2 + Crotonoyl-CoA (R01175, EC 1.3.8.1). Catalysed by butyryl-CoA dehydrogenase: HUG12_20045.
Benzoyl phosphate <=> Benzoate. Benzoyl phosphate + H2O <=> Benzoate + Orthophosphate (R01421, EC 3.6.1.7). Catalysed by acylphosphatase: HUG12_08145.
O-Phospho-L-homoserine <=> L-Threonine. O-Phospho-L-homoserine + H2O <=> L-Threonine + Orthophosphate (R01466, EC 4.2.3.1). Catalysed by threonine synthase: HUG12_02185, HUG12_18310.
L-Homoserine <=> L-Aspartate 4-semialdehyde. L-Homoserine + NAD+ <=> L-Aspartate 4-semialdehyde + NADH + H+ (R01773, EC 1.1.1.3). Catalysed by homoserine dehydrogenase: HUG12_19170.
L-Homoserine <=> L-Aspartate 4-semialdehyde. L-Homoserine + NADP+ <=> L-Aspartate 4-semialdehyde + NADPH + H+ (R01775, EC 1.1.1.3). Catalysed by homoserine dehydrogenase: HUG12_19170.
LL-2,6-Diaminoheptanedioate <=> meso-2,6-Diaminoheptanedioate (R02735, EC 5.1.1.7). Catalysed by diaminopimelate epimerase: dapF (HUG12_14960).
meso-2,6-Diaminoheptanedioate <=> L-Lysine. meso-2,6-Diaminoheptanedioate <=> L-Lysine + CO2 (R00451, EC 4.1.1.20). Catalysed by diaminopimelate decarboxylase: lysA (HUG12_14965).
7-Methyl-3-oxo-6-octenoyl-CoA <=> 5-Methylhex-4-enoyl-CoA + Acetyl-CoA. 7-Methyl-3-oxo-6-octenoyl-CoA + CoA <=> 5-Methylhex-4-enoyl-CoA + Acetyl-CoA (R08091, EC 2.3.1.16). Catalysed by acetyl-CoA acyltransferase: HUG12_05785.
5-Methyl-3-oxo-4-hexenoyl-CoA <=> 3-Methylcrotonyl-CoA. 5-Methyl-3-oxo-4-hexenoyl-CoA + CoA <=> 3-Methylcrotonyl-CoA + Acetyl-CoA (R08095, EC 2.3.1.16). Catalysed by acetyl-CoA acyltransferase: HUG12_05785.
2,3,4,5-Tetrahydrodipicolinate <=> (2S,4S)-4-Hydroxy-2,3,4,5-tetrahydrodipicolinate. 2,3,4,5-Tetrahydrodipicolinate + NAD+ + H2O <=> (2S,4S)-4-Hydroxy-2,3,4,5-tetrahydrodipicolinate + NADH + H+ (R04198, EC 1.17.1.8). Catalysed by 4-hydroxy-tetrahydrodipicolinate reductase: dapB (HUG12_14975).
2,3,4,5-Tetrahydrodipicolinate <=> (2S,4S)-4-Hydroxy-2,3,4,5-tetrahydrodipicolinate. 2,3,4,5-Tetrahydrodipicolinate + NADP+ + H2O <=> (2S,4S)-4-Hydroxy-2,3,4,5-tetrahydrodipicolinate + NADPH + H+ (R04199, EC 1.17.1.8). Catalysed by 4-hydroxy-tetrahydrodipicolinate reductase: dapB.
Chloroacetaldehyde <=> Chloroacetic acid. Chloroacetaldehyde + NAD+ + H2O <=> Chloroacetic acid + NADH + H+ (R05286, EC 1.2.1.3). Catalysed by aldehyde dehydrogenase (NAD+): HUG12_00550, HUG12_08075, HUG12_18215, HUG12_20435.
Chloroacetic acid <=> Glycolate. Chloroacetic acid + H2O <=> Glycolate + Hydrochloric acid (R05287, EC 3.8.1.2). Catalysed by 2-haloacid dehalogenase: HUG12_18895.
trans-3-Chloro-2-propene-1-ol <=> trans-3-Chloroallyl aldehyde. trans-3-Chloro-2-propene-1-ol + NAD+ <=> trans-3-Chloroallyl aldehyde + NADH + H+ (R05233, EC 1.1.1.1). Catalysed by alcohol dehydrogenase: HUG12_15200, HUG12_15335.
trans-3-Chloroallyl aldehyde <=> trans-3-Chloroacrylic acid. trans-3-Chloroallyl aldehyde + H2O <=> trans-3-Chloroacrylic acid + 2 H+ (R05237, EC 1.2.1.3). Catalysed by aldehyde dehydrogenase (NAD+): HUG12_00550, HUG12_08075, HUG12_18215, HUG12_20435.
cis-3-Chloro-2-propene-1-ol <=> cis-3-Chloroallyl aldehyde. cis-3-Chloro-2-propene-1-ol + NAD+ <=> cis-3-Chloroallyl aldehyde + NADH + H+ (R05234, EC 1.1.1.1). Catalysed by alcohol dehydrogenase: HUG12_15200, HUG12_15335.
cis-3-Chloroallyl aldehyde <=> cis-3-Chloroacrylic acid. cis-3-Chloroallyl aldehyde + H2O <=> cis-3-Chloroacrylic acid + 2 H+ (R05238, EC 1.2.1.3). Catalysed by aldehyde dehydrogenase (NAD+): HUG12_00550, HUG12_08075, HUG12_18215, HUG12_20435.
Benzoylacetyl-CoA <=> Benzoyl-CoA. Benzoylacetyl-CoA + CoA <=> Benzoyl-CoA + Acetyl-CoA (R05506, EC 2.3.1.16). Catalysed by acetyl-CoA acyltransferase: HUG12_05785.
1-Hydroxymethylnaphthalene <=> 1-Naphthaldehyde. 1-Hydroxymethylnaphthalene + NAD+ <=> 1-Naphthaldehyde + NADH + H+ (R06917, EC 1.1.1.1). Catalysed by alcohol dehydrogenase: HUG12_15200, HUG12_15335.
(2-Naphthyl)methanol <=> 2-Naphthaldehyde. (2-Naphthyl)methanol + NAD+ <=> 2-Naphthaldehyde + NADH + H+ (R06927, EC 1.1.1.1). Catalysed by alcohol dehydrogenase: HUG12_15200, HUG12_15335.
Phenylacetonitrile <=> 2-Phenylacetamide. Phenylacetonitrile + H2O <=> 2-Phenylacetamide (R07854, EC 4.2.1.84). Catalysed by nitrile hydratase subunit alpha: nthA; nitrile hydratase subunit beta: nthB.
Bromoxynil <=> 3,5-Dibromo-4-hydroxybenzamide. Bromoxynil + H2O <=> 3,5-Dibromo-4-hydroxybenzamide (R07780, EC 4.2.1.84). Catalysed by nitrile hydratase subunit alpha: nthA; nitrile hydratase subunit beta: nthB.
Benzonitrile <=> Benzamide. Benzonitrile + H2O <=> Benzamide (R05596, EC 4.2.1.84). Catalysed by nitrile hydratase subunit alpha: nthA; nitrile hydratase subunit beta: nthB.
2,4-Diamino-6-nitrotoluene <=> 2,4-Diamino-6-hydroxylaminotoluene (R08034, EC 1.2.7.1). Catalysed by pyruvate ferredoxin oxidoreductase alpha subunit: HUG12_11140; pyruvate ferredoxin oxidoreductase beta subunit: HUG12_11135.
2-Furoate <=> 2-Furoyl-CoA. ATP + 2-Furoate + CoA <=> AMP + Diphosphate + 2-Furoyl-CoA (R02986, EC 6.2.1.31). Catalysed by 2-furoate---CoA ligase: HUG12_20130.
3,24-Dioxocholest-4-en-26-oyl-CoA <=> 3-Oxochol-4-en-24-oyl-CoA. 3,24-Dioxocholest-4-en-26-oyl-CoA + CoA <=> 3-Oxochol-4-en-24-oyl-CoA + Propanoyl-CoA (R13467, EC 2.3.1.16). Catalysed by acetyl-CoA acyltransferase: HUG12_05785.
3,22-Dioxochol-4-en-24-oyl-CoA <=> 3-Oxopregnene-20-carboxyl-CoA. 3,22-Dioxochol-4-en-24-oyl-CoA + CoA <=> 3-Oxopregnene-20-carboxyl-CoA + Acetyl-CoA (R13471, EC 2.3.1.16). Catalysed by acetyl-CoA acyltransferase: HUG12_05785.
3-[(3aS,4S,5R,7aS)-5-Hydroxy-7a-methyl-1-oxooctahydro-1H-inden-4-yl]-3-oxopropanoyl-CoA <=> (3aS,4S,5R,7aS)-5-Hydroxy-7a-methyl-1-oxooctahydro-1H-indene-4-carboxyl-CoA + Acetyl-CoA. 3-[(3aS,4S,5R,7aS)-5-Hydroxy-7a-methyl-1-oxooctahydro-1H-inden-4-yl]-3-oxopropanoyl-CoA + CoA <=> (3aS,4S,5R,7aS)-5-Hydroxy-7a-methyl-1-oxooctahydro-1H-indene-4-carboxyl-CoA + Acetyl-CoA (R13479, EC 2.3.1.16). Catalysed by acetyl-CoA acyltransferase: HUG12_05785.
9-Carboxy-6-methyl-3,7-dioxononanoyl-CoA <=> 7-Carboxy-4-methyl-5-oxoheptanoyl-CoA. 9-Carboxy-6-methyl-3,7-dioxononanoyl-CoA + CoA <=> 7-Carboxy-4-methyl-5-oxoheptanoyl-CoA + Acetyl-CoA (R13483, EC 2.3.1.16). Catalysed by acetyl-CoA acyltransferase: HUG12_05785.

Name of this pathway: Microbial metabolism in diverse environments - Halorarum salinum
KEGG pathway halu01120

Modules complete in this genome:
F420 biosynthesis, archaea (M00378)
CAM (Crassulacean acid metabolism), dark (M00168)
Methylcitrate cycle (M00982)
